TRUNC_070 (petemeng/metagenomics-best-practices): sucrose degradation VII (sucrose 3-dehydrogenase)
Organism: an organism or community that the file does not name
3 reactions and 1 gene.

reaction | equation | compartment | EC | gene rule | PMID
rxn00547_c0: ATP:D-fructose 6-phosphotransferase | ATP + D-Fructose → H+ + ADP + D-fructose-6-phosphate | cytosol | 2.7.1.1, 2.7.1.2 | TRUNC_070__k141_12914_18 | -
rxn15081_c0: ATP:D-fructose 6-phosphotransferase | ATP + D-Fructose → H+ + ADP + 6-O-phosphonato-beta-D-fructofuranose | cytosol | 2.7.1.1, 2.7.1.2 | TRUNC_070__k141_12914_18 | -
rxn15435_c0: ATP:D-fructose 6-phosphotransferase | ATP + FRUCTOSE → H+ + ADP + 6-O-phosphonato-beta-D-fructofuranose | cytosol | 2.7.1.1, 2.7.1.2 | TRUNC_070__k141_12914_18 | -